Glycerophospholipid metabolism in Streptomyces coelicolor A3(2) (part 1 of 2)
Subsystem of model (kaist-sbml/gem), a genome-scale metabolic model of Streptomyces coelicolor A3(2). It holds 225 reactions and 22 genes.

- Dodecanoyl-ACP (n-C12:0ACP) + Phosphate + H+ -> Dodecanoly-phosphate (n-C12:0) + acyl carrier protein in the cytoplasm. acyl-(acyl carrier protein):phosphate acyltransferase (C12:0), no gene assigned.
- Glycerol 3-phosphate + Dodecanoly-phosphate (n-C12:0) -> 1-dodecanoyl-sn-glycerol 3-phosphate + Phosphate + H+ in the cytoplasm. acyl-phosphate:glycerol-3-phosphate acyltransferase (C12:0), no gene assigned.
- Dodecanoyl-ACP (n-C12:0ACP) + 1-dodecanoyl-sn-glycerol 3-phosphate -> 1,2-didodecanoyl-sn-glycerol 3-phosphate + acyl carrier protein in the cytoplasm. 1-tetradecanoyl-sn-glycerol 3-phosphate O-acyltransferase (n-C12:0) (EC 2.3.1.51), encoded by SCO0920 or SCO1085 or SCO1228 or SCO1566 or SCO1759 or SCO2122.
- CTP + H+ + 1,2-didodecanoyl-sn-glycerol 3-phosphate -> Diphosphate + CDP-1,2-didodecanoylglycerol in the cytoplasm. CDP-diacylglycerol synthetase (n-C12:0) (EC 2.7.7.41), encoded by SCO5628.
- CDP-1,2-didodecanoylglycerol + Phosphatidylglycerol (didodecanoyl, n-C12:0) -> H+ + cardiolipin (tetradodecanoyl, n-C12:0) + CMP in the cytoplasm. cardiolipin synthase II (n-C12:0), encoded by SCO1389.
- 2 Phosphatidylglycerol (didodecanoyl, n-C12:0) <-> cardiolipin (tetradodecanoyl, n-C12:0) + Glycerol in the cytoplasm. cardiolipin synthase (n-C12:0), encoded by SCO7081.
- 2 Phosphatidylglycerol (ditetradecanoyl, n-C14:0) <-> cardiolipin (tetratetradecanoyl, n-C14:0) + Glycerol in the cytoplasm. cardiolipin synthase (n-C14:0), encoded by SCO7081.
- 2 Phosphatidylglycerol (ditetradec-7-enoyl, n-C14:1) <-> cardiolipin (tetratetradec-7-enoyl, n-C14:1) + Glycerol in the cytoplasm. cardiolipin synthase (n-C14:1), encoded by SCO7081.
- 2 Phosphatidylglycerol (dipentadecanoyl, n-C15:0) <-> cardiolipin (tetrapentadecanoyl, n-C15:0) + Glycerol in the cytoplasm. cardiolipin synthase (n-C15:0), encoded by SCO7081.
- 2 Phosphatidylglycerol (dihexadecanoyl, n-C16:0) <-> cardiolipin (tetrahexadecanoyl, n-C16:0) + Glycerol in the cytoplasm. cardiolipin synthase (n-C16:0), encoded by SCO7081.
- 2 Phosphatidylglycerol (dihexadec-9-enoyl, n-C16:1) <-> Glycerol + cardiolipin (tetrahexadec-9-enoyl, n-C16:1) in the cytoplasm. cardiolipin synthase (n-C16:1), encoded by SCO7081.
- 2 Phosphatidylglycerol (diheptadecanoyl, n-C17:0) <-> cardiolipin (tetraheptadecanoyl, n-C17:0) + Glycerol in the cytoplasm. cardiolipin synthase (n-C17:0), encoded by SCO7081.
- 2 Phosphatidylglycerol (dioctadecanoyl, n-C18:0) <-> cardiolipin (tetraoctadecanoyl, n-C18:0) + Glycerol in the cytoplasm. cardiolipin synthase (n-C18:0), encoded by SCO7081.
- 2 Phosphatidylglycerol (dioctadec-11-enoyl, n-C18:1) <-> cardiolipin (tetraoctadec-11-enoyl, n-C18:1) + Glycerol in the cytoplasm. cardiolipin synthase (n-C18:1), encoded by SCO7081.
- 2 Phosphatidylglycerol (diante-isopentadecanoyl, ante-iso-C15:0) <-> cardiolipin (ante-isotetrapentadecanoyl, ante-iso-C15:0) + Glycerol in the cytoplasm. cardiolipin synthase (ante-iso-C15:0), encoded by SCO7081.
- 2 Phosphatidylglycerol (diante-isoheptadecanoyl, ante-iso-C17:0) <-> cardiolipin (ante-isotetraheptadecanoyl, ante-iso-C17:0) + Glycerol in the cytoplasm. cardiolipin synthase (ante-iso-C17:0), encoded by SCO7081.
- 2 Phosphatidylglycerol (diisotetradecanoyl, iso-C14:0) <-> cardiolipin (isotetratetradecanoyl, iso-C14:0) + Glycerol in the cytoplasm. cardiolipin synthase (iso-C14:0), encoded by SCO7081.
- 2 Phosphatidylglycerol (diisopentadecanoyl, iso-C15:0) <-> cardiolipin (isotetrapentadecanoyl, iso-C15:0) + Glycerol in the cytoplasm. cardiolipin synthase (iso-C15:0), encoded by SCO7081.
- 2 Phosphatidylglycerol (diisohexadecanoyl, iso-C16:0) <-> Glycerol + cardiolipin (isotetrahexadecanoyl, iso-C16:0) in the cytoplasm. cardiolipin synthase (iso-C16:0), encoded by SCO7081.
- 2 Phosphatidylglycerol (diisoheptadecanoyl, iso-C17:0) <-> Glycerol + cardiolipin (isotetraheptadecanoyl, iso-C17:0) in the cytoplasm. cardiolipin synthase (iso-C17:0), encoded by SCO7081.
- 2 Phosphatidylglycerol (diisooctadecanoyl, iso-C18:0) <-> Glycerol + cardiolipin (isotetraoctadecanoyl, iso-C18:0) in the cytoplasm. cardiolipin synthase (iso-C18:0), encoded by SCO7081.
- CDP-1,2-didodecanoylglycerol + Glycerol 3-phosphate -> CMP + Phosphatidylglycerophosphate (didodecanoyl, n-C12:0) + H+ in the cytoplasm. Phosphatidylglycerol synthase (n-C12:0) (EC 2.7.8.5), encoded by SCO5753.
- CDP-1,2-didodecanoylglycerol + myo-Inositol -> CMP + phosphatidylinositol (didodecanoyl, n-C12:0) + H+ in the cytoplasm. Phosphatidylinositol synthase (n-C12:0), encoded by SCO1527.
- CDP-1,2-didodecanoylglycerol + L-Serine -> H+ + phosphatidylserine (didodecanoyl, n-C12:0) + CMP in the cytoplasm. Phosphatidylserine syntase (n-C12:0) (EC 2.7.8.8), encoded by SCO6467.
- H+ + phosphatidylserine (didodecanoyl, n-C12:0) -> CO2 + phosphatidylethanolamine (didodecanoyl, n-C12:0) in the cytoplasm. Phosphatidylserine decarboxylase (n-C12:0) (EC 4.1.1.65), encoded by SCO6468.
- 1,2-didodecanoyl-sn-glycerol 3-phosphate + H2O -> 1,2-Diacyl-sn-glycerol (didodecanoyl, n-C12:0) + Phosphate in the cytoplasm. Phosphatidate phosphatase (n-C12:0), no gene assigned.
- 1,2-Diacyl-sn-glycerol (didodecanoyl, n-C12:0) + Dodecanoyl-ACP (n-C12:0ACP) -> Triacylglycerol (tridodecanoyl, n-C12:0) + acyl carrier protein in the cytoplasm. Triacylglycerol synthase (n-C12:0), no gene assigned.
- Dodecanoly-phosphate (n-C12:0) + H2O -> Dodecanoate (n-C12:0) + Phosphate + 2 H+ in the cytoplasm. acylphosphatase (C12:0), encoded by SCO5576.
- Phosphate + H+ + Myristoyl-ACP (n-C14:0ACP) -> Tetradecanoyl-phosphate (n-C14:0) + acyl carrier protein in the cytoplasm. acyl-(acyl carrier protein):phosphate acyltransferase (C14:0), no gene assigned.
- Tetradecanoyl-phosphate (n-C14:0) + Glycerol 3-phosphate -> 1-tetradecanoyl-sn-glycerol 3-phosphate + Phosphate + H+ in the cytoplasm. acyl-phosphate:glycerol-3-phosphate acyltransferase (C14:0), no gene assigned.
- 1-tetradecanoyl-sn-glycerol 3-phosphate + Myristoyl-ACP (n-C14:0ACP) -> acyl carrier protein + 1,2-ditetradecanoyl-sn-glycerol 3-phosphate in the cytoplasm. 1-tetradecanoyl-sn-glycerol 3-phosphate O-acyltransferase (n-C14:0) (EC 2.3.1.51), encoded by SCO0920 or SCO1085 or SCO1228 or SCO1566 or SCO1759 or SCO2122.
- CTP + H+ + 1,2-ditetradecanoyl-sn-glycerol 3-phosphate -> CDP-1,2-ditetradecanoylglycerol + Diphosphate in the cytoplasm. CDP-diacylglycerol synthetase (n-C14:0) (EC 2.7.7.41), encoded by SCO5628.
- Phosphatidylglycerol (ditetradecanoyl, n-C14:0) + CDP-1,2-ditetradecanoylglycerol -> cardiolipin (tetratetradecanoyl, n-C14:0) + H+ + CMP in the cytoplasm. cardiolipin synthase II (n-C14:0), encoded by SCO1389.
- CDP-1,2-ditetradecanoylglycerol + Glycerol 3-phosphate -> CMP + Phosphatidylglycerophosphate (ditetradecanoyl, n-C14:0) + H+ in the cytoplasm. Phosphatidylglycerol synthase (n-C14:0), encoded by SCO5753.
- myo-Inositol + CDP-1,2-ditetradecanoylglycerol -> phosphatidylinositol (ditetradecanoyl, n-C14:0) + H+ + CMP in the cytoplasm. Phosphatidylinositol synthase (n-C14:0), encoded by SCO1527.
- L-Serine + CDP-1,2-ditetradecanoylglycerol -> phosphatidylserine (ditetradecanoyl, n-C14:0) + H+ + CMP in the cytoplasm. Phosphatidylserine syntase (n-C14:0), encoded by SCO6467.
- phosphatidylserine (ditetradecanoyl, n-C14:0) + H+ -> CO2 + phosphatidylethanolamine (ditetradecanoyl, n-C14:0) in the cytoplasm. Phosphatidylserine decarboxylase (n-C14:0), encoded by SCO6468.
- 1,2-ditetradecanoyl-sn-glycerol 3-phosphate + H2O -> 1,2-Diacyl-sn-glycerol (ditetradecanoyl, n-C14:0) + Phosphate in the cytoplasm. Phosphatidate phosphatase (n-C14:0), no gene assigned.
- 1,2-Diacyl-sn-glycerol (ditetradecanoyl, n-C14:0) + Myristoyl-ACP (n-C14:0ACP) -> acyl carrier protein + Triacylglycerol (tritetradecanoyl, n-C14:0) in the cytoplasm. Triacylglycerol synthase (n-C14:0), no gene assigned.
- Tetradecanoyl-phosphate (n-C14:0) + H2O -> tetradecanoate (n-C14:0) + Phosphate + 2 H+ in the cytoplasm. acylphosphatase (C14:0), encoded by SCO5576.
- cis-tetradec-7-enoyl-[acyl-carrier protein] (n-C14:1) + Phosphate + H+ -> Tetradecanoyl-phosphate (n-C14:1) + acyl carrier protein in the cytoplasm. acyl-(acyl carrier protein):phosphate acyltransferase (C14:1), no gene assigned.
- Tetradecanoyl-phosphate (n-C14:1) + Glycerol 3-phosphate -> Phosphate + 1-tetradec-7-enoyl-sn-glycerol 3-phosphate + H+ in the cytoplasm. acyl-phosphate:glycerol-3-phosphate acyltransferase (C14:1), no gene assigned.
- 1-tetradec-7-enoyl-sn-glycerol 3-phosphate + cis-tetradec-7-enoyl-[acyl-carrier protein] (n-C14:1) -> 1,2-ditetradec-7-enoyl-sn-glycerol 3-phosphate + acyl carrier protein in the cytoplasm. 1-tetradec-7-enoyl-sn-glycerol 3-phosphate O-acyltransferase (n-C14:1) (EC 2.3.1.51), encoded by SCO0920 or SCO1085 or SCO1228 or SCO1566 or SCO1759 or SCO2122.
- 1,2-ditetradec-7-enoyl-sn-glycerol 3-phosphate + H+ + CTP -> Diphosphate + CDP-1,2-ditetradec-7-enoylglycerol in the cytoplasm. CDP-diacylglycerol synthetase (n-C14:1) (EC 2.7.7.41), encoded by SCO5628.
- Phosphatidylglycerol (ditetradec-7-enoyl, n-C14:1) + CDP-1,2-ditetradec-7-enoylglycerol -> CMP + cardiolipin (tetratetradec-7-enoyl, n-C14:1) + H+ in the cytoplasm. cardiolipin synthase II (n-C14:1), encoded by SCO1389.
- CDP-1,2-ditetradec-7-enoylglycerol + Glycerol 3-phosphate -> CMP + Phosphatidylglycerophosphate (ditetradec-7-enoyl, n-C14:1) + H+ in the cytoplasm. Phosphatidylglycerol synthase (n-C14:1), encoded by SCO5753.
- CDP-1,2-ditetradec-7-enoylglycerol + myo-Inositol -> H+ + phosphatidylinositol (ditetradec-7-enoyl, n-C14:1) + CMP in the cytoplasm. Phosphatidylinositol synthase (n-C14:1), encoded by SCO1527.
- CDP-1,2-ditetradec-7-enoylglycerol + L-Serine -> CMP + phosphatidylserine (ditetradec-7-enoyl, n-C14:1) + H+ in the cytoplasm. Phosphatidylserine syntase (n-C14:1), encoded by SCO6467.
- H+ + phosphatidylserine (ditetradec-7-enoyl, n-C14:1) -> CO2 + phosphatidylethanolamine (ditetradec-7-enoyl, n-C14:1) in the cytoplasm. Phosphatidylserine decarboxylase (n-C14:1), encoded by SCO6468.
- 1,2-ditetradec-7-enoyl-sn-glycerol 3-phosphate + H2O -> 1,2-Diacyl-sn-glycerol (ditetradec-7-enoyl, n-C14:1) + Phosphate in the cytoplasm. Phosphatidate phosphatase (n-C14:1), no gene assigned.
- cis-tetradec-7-enoyl-[acyl-carrier protein] (n-C14:1) + 1,2-Diacyl-sn-glycerol (ditetradec-7-enoyl, n-C14:1) -> Triacylglycerol (tritetradec-7-enoyl, n-C14:1) + acyl carrier protein in the cytoplasm. Triacylglycerol synthase (n-C14:1), no gene assigned.
- Tetradecanoyl-phosphate (n-C14:1) + H2O -> 2 H+ + tetradecenoate (n-C14:1) + Phosphate in the cytoplasm. acylphosphatase (C14:1), encoded by SCO5576.
- Phosphate + H+ + Pentadecanoyl-ACP (n-C15:0ACP) -> Pentadecanoyl-phosphate (n-C15:0) + acyl carrier protein in the cytoplasm. acyl-(acyl carrier protein):phosphate acyltransferase (C15:0), no gene assigned.
- Glycerol 3-phosphate + Pentadecanoyl-phosphate (n-C15:0) -> Phosphate + 1-pentadecanoyl-sn-glycerol 3-phosphate + H+ in the cytoplasm. acyl-phosphate:glycerol-3-phosphate acyltransferase (C15:0), no gene assigned.
- Pentadecanoyl-ACP (n-C15:0ACP) + 1-pentadecanoyl-sn-glycerol 3-phosphate -> 1,2-dipentadecanoyl-sn-glycerol 3-phosphate + acyl carrier protein in the cytoplasm. 1-pentadecanoyl-sn-glycerol 3-phosphate O-acyltransferase (n-C15:0), encoded by SCO0920 or SCO1085 or SCO1228 or SCO1566 or SCO1759 or SCO2122.
- H+ + 1,2-dipentadecanoyl-sn-glycerol 3-phosphate + CTP -> CDP-1,2-dipentadecanoylglycerol + Diphosphate in the cytoplasm. CDP-diacylglycerol synthetase (n-C15:0), encoded by SCO5628.
- Phosphatidylglycerol (dipentadecanoyl, n-C15:0) + CDP-1,2-dipentadecanoylglycerol -> CMP + cardiolipin (tetrapentadecanoyl, n-C15:0) + H+ in the cytoplasm. cardiolipin synthase II (n-C15:0), encoded by SCO1389.
- CDP-1,2-dipentadecanoylglycerol + Glycerol 3-phosphate -> H+ + Phosphatidylglycerophosphate (dipentadecanoyl, n-C15:0) + CMP in the cytoplasm. Phosphatidylglycerol synthase (n-C15:0), encoded by SCO5753.
- CDP-1,2-dipentadecanoylglycerol + myo-Inositol -> CMP + phosphatidylinositol (dipentadecanoyl, n-C15:0) + H+ in the cytoplasm. Phosphatidylinositol synthase (n-C15:0), encoded by SCO1527.
- CDP-1,2-dipentadecanoylglycerol + L-Serine -> CMP + phosphatidylserine (dipentadecanoyl, n-C15:0) + H+ in the cytoplasm. Phosphatidylserine syntase (n-C15:0), encoded by SCO6467.
- H+ + phosphatidylserine (dipentadecanoyl, n-C15:0) -> phosphatidylethanolamine (dipentadecanoyl, n-C15:0) + CO2 in the cytoplasm. Phosphatidylserine decarboxylase (n-C15:0), encoded by SCO6468.
- 1,2-dipentadecanoyl-sn-glycerol 3-phosphate + H2O -> 1,2-Diacyl-sn-glycerol (dipentadecanoyl, n-C15:0) + Phosphate in the cytoplasm. Phosphatidate phosphatase (n-C15:0), no gene assigned.
- 1,2-Diacyl-sn-glycerol (dipentadecanoyl, n-C15:0) + Pentadecanoyl-ACP (n-C15:0ACP) -> Triacylglycerol (tripentadecanoyl, n-C15:0) + acyl carrier protein in the cytoplasm. Triacylglycerol synthase (n-C15:0), no gene assigned.
- H2O + Pentadecanoyl-phosphate (n-C15:0) -> Phosphate + Pentadecanoate (n-C15:0) + 2 H+ in the cytoplasm. acylphosphatase (C15:0), encoded by SCO5576.
- Phosphate + Palmitoyl-ACP (n-C16:0ACP) + H+ -> Hexadecanoyl-phosphate (n-C16:0) + acyl carrier protein in the cytoplasm. acyl-(acyl carrier protein):phosphate acyltransferase (C16:0), no gene assigned.
- Hexadecanoyl-phosphate (n-C16:0) + Glycerol 3-phosphate -> 1-hexadecanoyl-sn-glycerol 3-phosphate + Phosphate + H+ in the cytoplasm. acyl-phosphate:glycerol-3-phosphate acyltransferase (C16:0), no gene assigned.
- Palmitoyl-ACP (n-C16:0ACP) + 1-hexadecanoyl-sn-glycerol 3-phosphate -> 1,2-dihexadecanoyl-sn-glycerol 3-phosphate + acyl carrier protein in the cytoplasm. 1-hexadecanoyl-sn-glycerol 3-phosphate O-acyltransferase (n-C16:0) (EC 2.3.1.51), encoded by SCO0920 or SCO1085 or SCO1228 or SCO1566 or SCO1759 or SCO2122.
- H+ + 1,2-dihexadecanoyl-sn-glycerol 3-phosphate + CTP -> Diphosphate + CDP-1,2-dihexadecanoylglycerol in the cytoplasm. CDP-diacylglycerol synthetase (n-C16:0) (EC 2.7.7.41), encoded by SCO5628.
- CDP-1,2-dihexadecanoylglycerol + Phosphatidylglycerol (dihexadecanoyl, n-C16:0) -> cardiolipin (tetrahexadecanoyl, n-C16:0) + H+ + CMP in the cytoplasm. cardiolipin synthase II (n-C16:0), encoded by SCO1389.
- CDP-1,2-dihexadecanoylglycerol + Glycerol 3-phosphate -> CMP + H+ + Phosphatidylglycerophosphate (dihexadecanoyl, n-C16:0) in the cytoplasm. Phosphatidylglycerol synthase (n-C16:0) (EC 2.7.8.5), encoded by SCO5753.
- CDP-1,2-dihexadecanoylglycerol + myo-Inositol -> H+ + phosphatidylinositol (dihexadecanoyl, n-C16:0) + CMP in the cytoplasm. Phosphatidylinositol synthase (n-C16:0), encoded by SCO1527.
- CDP-1,2-dihexadecanoylglycerol + L-Serine -> H+ + phosphatidylserine (dihexadecanoyl, n-C16:0) + CMP in the cytoplasm. Phosphatidylserine syntase (n-C16:0) (EC 2.7.8.8), encoded by SCO6467.
- H+ + phosphatidylserine (dihexadecanoyl, n-C16:0) -> CO2 + phosphatidylethanolamine (dihexadecanoyl, n-C16:0) in the cytoplasm. Phosphatidylserine decarboxylase (n-C16:0) (EC 4.1.1.65), encoded by SCO6468.
- 1,2-dihexadecanoyl-sn-glycerol 3-phosphate + H2O -> Phosphate + 1,2-Diacyl-sn-glycerol (dihexadecanoyl, n-C16:0) in the cytoplasm. Phosphatidate phosphatase (n-C16:0) (EC 3.1.3.4), no gene assigned.
- Palmitoyl-ACP (n-C16:0ACP) + 1,2-Diacyl-sn-glycerol (dihexadecanoyl, n-C16:0) -> acyl carrier protein + Triacylglycerol (trihexadecanoyl, n-C16:0) in the cytoplasm. Triacylglycerol synthase (n-C16:0), no gene assigned.
- Hexadecanoyl-phosphate (n-C16:0) + H2O -> Hexadecanoate (n-C16:0) + Phosphate + 2 H+ in the cytoplasm. acylphosphatase (C16:0), encoded by SCO5576.
- Phosphate + cis-hexadec-9-enoyl-[acyl-carrier protein] (n-C16:1) + H+ -> Hexadecanoyl-phosphate (n-C16:1) + acyl carrier protein in the cytoplasm. acyl-(acyl carrier protein):phosphate acyltransferase (C16:1), no gene assigned.
- Glycerol 3-phosphate + Hexadecanoyl-phosphate (n-C16:1) -> Phosphate + H+ + 1-hexadec-9-enoyl-sn-glycerol 3-phosphate in the cytoplasm. acyl-phosphate:glycerol-3-phosphate acyltransferase (C16:1), no gene assigned.
- cis-hexadec-9-enoyl-[acyl-carrier protein] (n-C16:1) + 1-hexadec-9-enoyl-sn-glycerol 3-phosphate -> acyl carrier protein + 1,2-dihexadec-9-enoyl-sn-glycerol 3-phosphate in the cytoplasm. 1-hexadec-7-enoyl-sn-glycerol 3-phosphate O-acyltransferase (n-C16:1) (EC 2.3.1.51), encoded by SCO0920 or SCO1085 or SCO1228 or SCO1566 or SCO1759 or SCO2122.
- CTP + 1,2-dihexadec-9-enoyl-sn-glycerol 3-phosphate + H+ -> CDP-1,2-dihexadec-9-enoylglycerol + Diphosphate in the cytoplasm. CDP-diacylglycerol synthetase (n-C16:1) (EC 2.7.7.41), encoded by SCO5628.
- Phosphatidylglycerol (dihexadec-9-enoyl, n-C16:1) + CDP-1,2-dihexadec-9-enoylglycerol -> cardiolipin (tetrahexadec-9-enoyl, n-C16:1) + H+ + CMP in the cytoplasm. cardiolipin synthase II (n-C16:1), encoded by SCO1389.
- CDP-1,2-dihexadec-9-enoylglycerol + Glycerol 3-phosphate -> H+ + Phosphatidylglycerophosphate (dihexadec-9-enoyl, n-C16:1) + CMP in the cytoplasm. Phosphatidylglycerol synthase (n-C16:1) (EC 2.7.8.5), encoded by SCO5753.
- CDP-1,2-dihexadec-9-enoylglycerol + myo-Inositol -> CMP + phosphatidylinositol (dihexadec-9enoyl, n-C16:1) + H+ in the cytoplasm. Phosphatidylinositol synthase (n-C16:1), encoded by SCO1527.
- L-Serine + CDP-1,2-dihexadec-9-enoylglycerol -> phosphatidylserine (dihexadec-9-enoyl, n-C16:1) + H+ + CMP in the cytoplasm. Phosphatidylserine syntase (n-C16:1) (EC 2.7.8.8), encoded by SCO6467.
- phosphatidylserine (dihexadec-9-enoyl, n-C16:1) + H+ -> CO2 + phosphatidylethanolamine (dihexadec-9enoyl, n-C16:1) in the cytoplasm. Phosphatidylserine decarboxylase (n-C16:1) (EC 4.1.1.65), encoded by SCO6468.
- 1,2-dihexadec-9-enoyl-sn-glycerol 3-phosphate + H2O -> 1,2-Diacyl-sn-glycerol (dihexadec-9-enoyl, n-C16:1) + Phosphate in the cytoplasm. Phosphatidate phosphatase (n-C16:1), no gene assigned.
- 1,2-Diacyl-sn-glycerol (dihexadec-9-enoyl, n-C16:1) + cis-hexadec-9-enoyl-[acyl-carrier protein] (n-C16:1) -> Triacylglycerol (trihexadec-9-enoyl, n-C16:1) + acyl carrier protein in the cytoplasm. Triacylglycerol synthase (n-C16:1), no gene assigned.
- Hexadecanoyl-phosphate (n-C16:1) + H2O -> Hexadecenoate (n-C16:1) + Phosphate + 2 H+ in the cytoplasm. acylphosphatase (C16:1), encoded by SCO5576.
- H+ + Heptadecanoyl-ACP (n-C17:0ACP) + Phosphate -> acyl carrier protein + heptadecanoyl-phosphate (n-C17:0) in the cytoplasm. acyl-(acyl carrier protein):phosphate acyltransferase (C17:0), no gene assigned.
- Glycerol 3-phosphate + heptadecanoyl-phosphate (n-C17:0) -> 1-heptadecanoyl-sn-glycerol 3-phosphate + Phosphate + H+ in the cytoplasm. acyl-phosphate:glycerol-3-phosphate acyltransferase (C17:0), no gene assigned.
- 1-heptadecanoyl-sn-glycerol 3-phosphate + Heptadecanoyl-ACP (n-C17:0ACP) -> acyl carrier protein + 1,2-diheptadecanoyl-sn-glycerol 3-phosphate in the cytoplasm. 1-heptadecanoyl-sn-glycerol 3-phosphate O-acyltransferase (n-C17:0), encoded by SCO0920 or SCO1085 or SCO1228 or SCO1566 or SCO1759 or SCO2122.
- H+ + 1,2-diheptadecanoyl-sn-glycerol 3-phosphate + CTP -> CDP-1,2-diheptadecanoylglycerol + Diphosphate in the cytoplasm. CDP-diacylglycerol synthetase (n-C17:0), encoded by SCO5628.
- Phosphatidylglycerol (diheptadecanoyl, n-C17:0) + CDP-1,2-diheptadecanoylglycerol -> H+ + cardiolipin (tetraheptadecanoyl, n-C17:0) + CMP in the cytoplasm. cardiolipin synthase II (n-C17:0), encoded by SCO1389.
- CDP-1,2-diheptadecanoylglycerol + Glycerol 3-phosphate -> H+ + Phosphatidylglycerophosphate (diheptadecanoyl, n-C17:0) + CMP in the cytoplasm. Phosphatidylglycerol synthase (n-C17:0), encoded by SCO5753.
- CDP-1,2-diheptadecanoylglycerol + myo-Inositol -> phosphatidylinositol (diheptadecanoyl, n-C17:0) + H+ + CMP in the cytoplasm. Phosphatidylinositol synthase (n-C17:0), encoded by SCO1527.
- CDP-1,2-diheptadecanoylglycerol + L-Serine -> H+ + phosphatidylserine (diheptadecanoyl, n-C17:0) + CMP in the cytoplasm. Phosphatidylserine syntase (n-C17:0), encoded by SCO6467.
- H+ + phosphatidylserine (diheptadecanoyl, n-C17:0) -> CO2 + phosphatidylethanolamine (diheptadecanoyl, n-C17:0) in the cytoplasm. Phosphatidylserine decarboxylase (n-C17:0), encoded by SCO6468.
- 1,2-diheptadecanoyl-sn-glycerol 3-phosphate + H2O -> Phosphate + 1,2-Diacyl-sn-glycerol (diheptadecanoyl, n-C17:0) in the cytoplasm. Phosphatidate phosphatase (n-C17:0), no gene assigned.
- 1,2-Diacyl-sn-glycerol (diheptadecanoyl, n-C17:0) + Heptadecanoyl-ACP (n-C17:0ACP) -> Triacylglycerol (triheptadecanoyl, n-C17:0) + acyl carrier protein in the cytoplasm. Triacylglycerol synthase (n-C17:0), no gene assigned.
- H2O + heptadecanoyl-phosphate (n-C17:0) -> Phosphate + heptadecanoate (n-C17:0) + 2 H+ in the cytoplasm. acylphosphatase (C17:0), encoded by SCO5576.
- H+ + Octadecanoyl-ACP (n-C18:0ACP) + Phosphate -> acyl carrier protein + Octadecanoyl-phosphate (n-C18:0) in the cytoplasm. acyl-(acyl carrier protein):phosphate acyltransferase (C18:0), no gene assigned.
- Octadecanoyl-phosphate (n-C18:0) + Glycerol 3-phosphate -> 1-octadecanoyl-sn-glycerol 3-phosphate + Phosphate + H+ in the cytoplasm. acyl-phosphate:glycerol-3-phosphate acyltransferase (C18:0), no gene assigned.
- Octadecanoyl-ACP (n-C18:0ACP) + 1-octadecanoyl-sn-glycerol 3-phosphate -> acyl carrier protein + 1,2-dioctadecanoyl-sn-glycerol 3-phosphate in the cytoplasm. 1-octadecanoyl-sn-glycerol 3-phosphate O-acyltransferase (n-C18:0) (EC 2.3.1.51), encoded by SCO0920 or SCO1085 or SCO1228 or SCO1566 or SCO1759 or SCO2122.
- 1,2-dioctadecanoyl-sn-glycerol 3-phosphate + H+ + CTP -> Diphosphate + CDP-1,2-dioctadecanoylglycerol in the cytoplasm. CDP-diacylglycerol synthetase (n-C18:0) (EC 2.7.7.41), encoded by SCO5628.
- CDP-1,2-dioctadecanoylglycerol + Phosphatidylglycerol (dioctadecanoyl, n-C18:0) -> cardiolipin (tetraoctadecanoyl, n-C18:0) + H+ + CMP in the cytoplasm. cardiolipin synthase II (n-C18:0), encoded by SCO1389.
- Glycerol 3-phosphate + CDP-1,2-dioctadecanoylglycerol -> Phosphatidylglycerophosphate (dioctadecanoyl, n-C18:0) + CMP + H+ in the cytoplasm. Phosphatidylglycerol synthase (n-C18:0) (EC 2.7.8.5), encoded by SCO5753.
- CDP-1,2-dioctadecanoylglycerol + myo-Inositol -> H+ + phosphatidylinositol (dioctadecanoyl, n-C18:0) + CMP in the cytoplasm. Phosphatidylinositol synthase (n-C18:0), encoded by SCO1527.
- CDP-1,2-dioctadecanoylglycerol + L-Serine -> H+ + phosphatidylserine (dioctadecanoyl, n-C18:0) + CMP in the cytoplasm. Phosphatidylserine syntase (n-C18:0) (EC 2.7.8.8), encoded by SCO6467.
- H+ + phosphatidylserine (dioctadecanoyl, n-C18:0) -> CO2 + phosphatidylethanolamine (dioctadecanoyl, n-C18:0) in the cytoplasm. Phosphatidylserine decarboxylase (n-C18:0) (EC 4.1.1.65), encoded by SCO6468.
- 1,2-dioctadecanoyl-sn-glycerol 3-phosphate + H2O -> Phosphate + 1,2-Diacyl-sn-glycerol (dioctadecanoyl, n-C18:0) in the cytoplasm. Phosphatidate phosphatase (n-C18:0), no gene assigned.
- Octadecanoyl-ACP (n-C18:0ACP) + 1,2-Diacyl-sn-glycerol (dioctadecanoyl, n-C18:0) -> Triacylglycerol (trioctadecanoyl, n-C18:0) + acyl carrier protein in the cytoplasm. Triacylglycerol synthase (n-C18:0), no gene assigned.
- Octadecanoyl-phosphate (n-C18:0) + H2O -> Phosphate + octadecanoate (n-C18:0) + 2 H+ in the cytoplasm. acylphosphatase (C18:0), encoded by SCO5576.
- Phosphate + H+ + cis-octadec-11-enoyl-[acyl-carrier protein] (n-C18:1) -> acyl carrier protein + Octadecanoyl-phosphate (n-C18:1) in the cytoplasm. acyl-(acyl carrier protein):phosphate acyltransferase (C18:1), no gene assigned.
- Octadecanoyl-phosphate (n-C18:1) + Glycerol 3-phosphate -> 1-octadec-11-enoyl-sn-glycerol 3-phosphate + Phosphate + H+ in the cytoplasm. acyl-phosphate:glycerol-3-phosphate acyltransferase (C18:1), no gene assigned.
- cis-octadec-11-enoyl-[acyl-carrier protein] (n-C18:1) + 1-octadec-11-enoyl-sn-glycerol 3-phosphate -> acyl carrier protein + 1,2-dioctadec-11-enoyl-sn-glycerol 3-phosphate in the cytoplasm. 1-octadec-7-enoyl-sn-glycerol 3-phosphate O-acyltransferase (n-C18:1) (EC 2.3.1.51), encoded by SCO0920 or SCO1085 or SCO1228 or SCO1566 or SCO1759 or SCO2122.
- CTP + 1,2-dioctadec-11-enoyl-sn-glycerol 3-phosphate + H+ -> CDP-1,2-dioctadec-11-enoylglycerol + Diphosphate in the cytoplasm. CDP-diacylglycerol synthetase (n-C18:1) (EC 2.7.7.41), encoded by SCO5628.